One subsystem of 342942.7 (emmamglass/ProbioticsAndWomensHealth), a genome-scale metabolic model of Mediterraneibacter glycyrrhizinilyticus: 21 reactions and 33 genes.
The model file names no subsystems; reactions are grouped by the subsystem or pathway that their identifiers have in BiGG, VMH, KEGG or MetaCyc, so a group may be only a fragment of its pathway.
Gene identifiers with a prefix, such as rgn:RGna_12080, appear to be sequence matches in KEGG and can belong to other species.

1. Lactose galactohydrolase, EC 3.2.1.108
   beta-Lactose + H2O <-> beta D-Galactose + ALPHA-D-GLUCOSE  (cytosol)
   Genes: rgn:RGna_12080 or blau:DQQ01_01340 or fpa:FPR_25460 or pri:PRIO_5423 or lacy:A4V08_18290 or rgn:RGna_07950 or rum:CK1_34430 or cbei:LF65_00786 or bpb:bpr_I1687 or mpx:MPD5_1731 or lrs:PX52LOC_03356 or rgn:RGna_08645 or rto:RTO_24980 or era:ERE_31690

2. Sucrose Alpha-Glucohydrolase, EC 3.2.1.10, 3.2.1.20, 3.2.1.26
   Sucrose + H2O <-> D-Fructose + ALPHA-D-GLUCOSE  (cytosol)
   Genes: rgn:RGna_15010 or csci:HDCHBGLK_01304 or rgn:RGna_14990

3. Melibiose Galactohydrolase, EC 3.2.1.22
   Melibiose + H2O <-> alpha-D-Galactose + ALPHA-D-GLUCOSE  (cytosol)
   Genes: hvo:HVO_B0343

4. R06070, EC 3.2.1.-, 3.2.1.22
   Melitose + H2O <-> Sucrose + alpha-D-Galactose  (cytosol)
   Genes: hvo:HVO_B0343

5. R03634, EC 3.2.1.22
   Stachyose + H2O <-> Melitose + alpha-D-Galactose  (cytosol)
   Genes: hvo:HVO_B0343

6. CTP:D-Tagatose 6-phosphate 1-phosphotransferase, EC 2.7.1.11
   D-Tagatose 6-phosphate + CTP <-> D-Tagatose 1,6-biphosphate + H+ + CDP  (cytosol)
   Genes: rto:RTO_23100

7. ITP:D-Tagatose 6-phosphate 1-phosphotransferase, EC 2.7.1.11
   ITP + D-Tagatose 6-phosphate <-> IDP + H+ + D-Tagatose 1,6-biphosphate  (cytosol)
   Genes: rto:RTO_23100

8. UTP:D-Tagatose 6-phosphate 1-phosphotransferase, EC 2.7.1.11
   UTP + D-Tagatose 6-phosphate <-> UDP + H+ + D-Tagatose 1,6-biphosphate  (cytosol)
   Genes: rto:RTO_23100

9. ATP:D-tagatose-6-phosphate 1-phosphotransferase, EC 2.7.1.11, 2.7.1.144, 2.7.1.56
   ATP + D-Tagatose 6-phosphate <-> ADP + H+ + D-Tagatose 1,6-biphosphate  (cytosol)
   Genes: rto:RTO_23100 or rto:RTO_02210 or rgn:RGna_13130 or csci:HDCHBGLK_00366

10. D-Galactonate hydro-lyase, EC 4.2.1.6
   D-Galactonate -> 2-Dehydro-3-deoxy-D-galactonate + H2O  (cytosol)
   Genes: pprt:ET464_05675

11. Protein-N(pai)-phosphohistidine:sugar N(pai)-phosphotransferase, EC 2.7.1.69
   Dulcose + Protein N-pros-phosphohistidine <-> Galactitol 1-phosphate + Protein histidine  (cytosol)
   Genes: has:Halsa_0653

12. Protein-N(pai)-phosphohistidine:sugar N(pai)-phosphotransferase, EC 2.7.1.69
   beta-Lactose + Protein N-pros-phosphohistidine <-> Lactose-6-phosphate + Protein histidine  (cytosol)
   Genes: eat:EAT1b_1051 or srat:FY406_10210 or roc:HF520_11835

13. 4-epimerase, EC 5.1.3.2
   UDP-glucose <-> UDP-galactose  (cytosol)
   Genes: rgn:RGna_04480 or cmiu:B1H56_01015

14. UDP-D-galactopyranose furanomutase, EC 5.4.99.9
   UDP-galactose <-> UDP-D-galacto-1,4-furanose  (cytosol)
   Genes: rto:RTO_22190 or blau:DQQ01_10475

15. UDPglucose:alpha-D-galactose-1-phosphate uridylyltransferase, EC 2.7.7.12
   UDP-glucose + D-Galactose 1-phosphate <-> UDP-galactose + Glucose-1-phosphate  (cytosol)
   Genes: rgn:RGna_00840

16. Manninotriose Galactohydrolase, EC 3.2.1.22
   Manninotriose + H2O <-> Galactose + Melibiose  (cytosol)
   Genes: hvo:HVO_B0343

17. ATP:D-galactose 1-phosphotransferase, EC 2.7.1.6
   ATP + Galactose <-> D-Galactose 1-phosphate + ADP + H+  (cytosol)
   Genes: rgn:RGna_00845

18. Galactosylglycerol Galactohydrolase, EC 3.2.1.22
   Galactosylglycerol + H2O <-> Glycerol + Galactose  (cytosol)
   Genes: hvo:HVO_B0343

19. Melibiitol Galactohydrolase, EC 3.2.1.22
   Melibiitol + H2O <-> Galactose + Sorbitol  (cytosol)
   Genes: hvo:HVO_B0343

20. Epimelibiose Galactohydrolase, EC 3.2.1.22
   Epimelibiose + H2O <-> D-Mannose + Galactose  (cytosol)
   Genes: hvo:HVO_B0343

21. 3-O-Alpha-D-Galactosyl-1D-Myo-Inositol Galactohydrolase, EC 3.2.1.22
   Galactinol + H2O <-> Galactose + L-Inositol  (cytosol)
   Genes: hvo:HVO_B0343

Genes: rgn:RGna_12080, blau:DQQ01_01340, fpa:FPR_25460, pri:PRIO_5423, lacy:A4V08_18290, rgn:RGna_07950, rum:CK1_34430, cbei:LF65_00786, bpb:bpr_I1687, mpx:MPD5_1731, lrs:PX52LOC_03356, rgn:RGna_08645, rto:RTO_24980, era:ERE_31690, rto:RTO_23100, rto:RTO_02210, rgn:RGna_13130, csci:HDCHBGLK_00366, pprt:ET464_05675, rto:RTO_22190, blau:DQQ01_10475, rgn:RGna_00845, has:Halsa_0653, rgn:RGna_04480, cmiu:B1H56_01015, rgn:RGna_15010, csci:HDCHBGLK_01304, rgn:RGna_14990, eat:EAT1b_1051, srat:FY406_10210, roc:HF520_11835, hvo:HVO_B0343, rgn:RGna_00840

Subsystem: Galactose metabolism